Cardiolipin Biosynthesis CL(8:0/10:0/i-17:0/24:0) (SMP0228474)

Organism: Homo sapiens
Category: Metabolite Pathway / Metabolic

Reactions among these elements:
1. Dihydroxyacetone phosphate + NADH => Glycerol 3-phosphate + NAD; enzyme: Glycerol-3-phosphate dehydrogenase [NAD(+)], cytoplasmic (GPD1)
2. Octanoyl-CoA + Glycerol 3-phosphate => Coenzyme A + LysoPA(8:0/0:0); enzyme: Glycerol-3-phosphate acyltransferase (GPAM)

Proteins:
Glycerol-3-phosphate dehydrogenase [NAD(+)], cytoplasmic (GPD1, P21695); 1-Acyl-sn-glycerol-3-phosphate acyltransferase epsilon (AGPAT5, Q9NUQ2); Phosphatidate cytidylyltransferase 2 (CDS2, O95674); CDP-diacylglycerol--glycerol-3-phosphate 3-phosphatidyltransferase, mitochondrial (PGS1, Q32NB8); Phosphatidylglycerophosphatase and protein-tyrosine phosphatase 1 (PTPMT1, Q8WUK0); Cardiolipin synthase (CRLS1, Q9UJA2); Glycerol-3-phosphate acyltransferase

Genes in the diagram:
GPAM

Metabolites:
Coenzyme A; Cytidine monophosphate; Cytidine triphosphate; Decanoyl-CoA; Dihydroxyacetone phosphate; Glycerol 3-phosphate; Hydrogen Ion; LysoPA(8:0/0:0); NAD; NADH; Octanoyl-CoA; PA(8:0/10:0); PG(16:0/16:0); Phosphate; Pyrophosphate; Water

Summary:
Cardiolipin (CL) is an important component of the inner mitochondrial membrane where it constitutes about 20% of the total lipid composition. It is essential for the optimal function of numerous enzymes that are involved in mitochondrial energy metabolism (Wikipedia). Cardiolipin biosynthesis occurs mainly in the mitochondria, but there also exists an alternative synthesis route for CDP-diacylglycerol that takes place in the endoplasmic reticulum. This second route may supplement this pathway. All membrane-localized enzymes are coloured dark green in the image. First, dihydroxyacetone phosphate (or glycerone phosphate) from glycolysis is used by the cytosolic enzyme glycerol-3-phosphate dehydrogenase [NAD(+)] to synthesize sn-glycerol 3-phosphate. Second, the mitochondrial outer membrane enzyme glycerol-3-phosphate acyltransferase esterifies an acyl-group to the sn-1 position of sn-glycerol 3-phosphate to form 1-acyl-sn-glycerol 3-phosphate (lysophosphatidic acid or LPA). Third, the enzyme 1-acyl-sn-glycerol-3-phosphate acyltransferase converts LPA into phosphatidic acid (PA or 1,2-diacyl-sn-glycerol 3-phosphate) by esterifying an acyl-group to the sn-2 position of the glycerol backbone. PA is then transferred to the inner mitochondrial membrane to continue cardiolipin synthesis. Fourth, magnesium-dependent phosphatidate cytidylyltransferase catalyzes the conversion of PA into CDP-diacylglycerol. Fifth, CDP-diacylglycerol--glycerol-3-phosphate 3-phosphatidyltransferase synthesizes phosphatidylglycerophosphate (PGP). Sixth, phosphatidylglycerophosphatase and protein-tyrosine phosphatase dephosphorylates PGP to form phosphatidylglycerol (PG). Last, cardiolipin synthase catalyzes the synthesis of cardiolipin by transferring a phosphatidyl group from a second CDP-diacylglycerol to PG. It requires a divalent metal cation cofactor.

References:
PMID 16678169, PMID 21173190, PMID 22409430, PMID 18238778, PMID 24549054, PMID 7772607, PMID 14702039, PMID 17974005